Tyrosine metabolism in Shigella flexneri 2002017
Subsystem of AGORA2 Shigella flexneri 2002017, a genome-scale metabolic model of Shigella flexneri 2002017, version 2.01. It holds 15 reactions and 19 genes.

- 3,4-Dihydroxymandelaldehyde + H+ + NADH ⇌ 3,4-Dihydroxyphenylethyleneglycol + NAD+ in the cytosol. 3, 4-Dihydroxyphenylethyleneglycol:NAD+ Oxidoreductase (EC 1.1.1.1), encoded by g.2556.peg.222 or g.2556.peg.1050 or g.2556.peg.3988 or g.2556.peg.4739. Rhea 31150; KEGG R04880; MetaNetX MNXR94833.
- 3-Hydroxyphenylacetate + H+ + NADH + O2 → (3,4-dihydroxyphenyl)acetate + H2O + NAD+ in the cytosol. 3-Hydroxyphenylacetate,NADH:oxygen oxidoreductase (3-hydroxylating) (EC 1.14.13.3), encoded by g.2556.peg.4754 or g.2556.peg.4083. MetaNetX MNXR15304.
- (3,4-dihydroxyphenyl)acetate + O2 → 5-Carboxymethyl-2-hydroxymuconate semialdehyde + H+ in the cytosol. 3,4-dihydroxyphenylacetate 2,3-dioxygenase (EC 1.13.11.15), encoded by g.2556.peg.4138 or g.2556.peg.4138. MetaNetX MNXR56777.
- 5-Carboxymethyl-2-hydroxymuconate semialdehyde + H2O + NAD+ → 5-Carboxymethyl-2-hydroxymuconate + 2 H+ + NADH in the cytosol. 4 carboxy 2 hydroxymuconate 6 semialdehyde dehydrogenase (EC 1.1.1.312), encoded by g.2556.peg.2968 or g.2556.peg.4977. MetaNetX MNXR56603.
- 5-Carboxymethyl-2-hydroxymuconate ⇌ 5-Carboxy-2-oxohept-3-enedioate in the cytosol. 5 carboxymethyl 2 hydroxymuconate delta isomerase (EC 5.3.3.10), encoded by g.2556.peg.4063. MetaNetX MNXR81415.
- 5-Carboxy-2-oxohept-3-enedioate + H+ → 2-Hydroxyhepta-2-4-dienedioate + CO2 in the cytosol. 5 carboxy 2 oxohept 3 enedioate decarboxylation (EC 4.1.1.68), encoded by g.2556.peg.4911. MetaNetX MNXR85217.
- 2-Hydroxyhepta-2-4-dienedioate ⇌ 2-Oxohept-3-ene-1,7-dioate in the cytosol. 2-hydroxyhepta-2,4-diene-1,7-dioate isomerase (EC 4.1.1.68), encoded by g.2556.peg.4911. MetaNetX MNXR85184.
- 2-Oxohept-3-ene-1,7-dioate + H2O → 2,4-Dihydroxyhept-2-enedioate in the cytosol. 2-oxo-hept-3-ene-1,7-dioate hydratase (EC 4.2.1.-), encoded by g.2556.peg.4431. MetaNetX MNXR83522.
- 4-hydroxyphenylacetate + H+ + NADH + O2 → (3,4-dihydroxyphenyl)acetate + H2O + NAD+ in the cytosol. 4-hydroxyphenylacetate,nadh[c]:oxygen oxidoreductase (3-hydroxylating) (EC 1.14.13.3), encoded by g.2556.peg.4083 or g.2556.peg.4754. MetaNetX MNXR72011.
- L-Arogenate + NAD+ ⇌ CO2 + NADH + L-tyrosine in the cytosol. Arogenate dehydrogenase (NAD+) (EC 1.3.1.43), encoded by 591020.3.3164_10_23.peg. MetaNetX MNXR7251.
- S-Adenosyl-L-methionine + NADPH + L-tyrosine ⇌ 5-Deoxyadenosine + H+ + Iminoglycine + L-methionine + NADP+ + p-Cresol in the cytosol. 2-iminoacetate synthase, encoded by 591020.3.4747.peg.
- 2-Oxoglutarate + L-tyrosine ⇌ 3-(4-hydroxyphenyl)pyruvate + L-glutamate in the cytosol. Tyrosine Transaminase (EC 2.6.1.1, 2.6.1.5, 2.6.1.57, 2.6.1.9), encoded by 591020.3.1071_21.peg or 591020.3.2514_20.peg or 591020.3.4863_16.peg. KEGG R00734; MetaNetX MNXR105000.
- 3-(4-hydroxyphenyl)pyruvate + O2 → CO2 + homogentisate in the cytosol. 4-Hydroxyphenylpyruvate:Oxygen Oxidoreductase (EC 1.13.11.27), encoded by g.2556.peg.4905 or g.2556.peg.4905. Rhea 16192; KEGG R02521; MetaNetX MNXR94843.
- NAD+ + Prephenate → 3-(4-hydroxyphenyl)pyruvate + CO2 + NADH in the cytosol. prephenate dehydrogenase (EC 1.3.1.12), encoded by 591020.3.3164_10_23.peg. MetaNetX MNXR4402.
- NADP+ + Prephenate → 3-(4-hydroxyphenyl)pyruvate + CO2 + NADPH in the cytosol. PrephenateNADP+ oxidoreductase(decarboxylating) (EC 1.3.1.13), encoded by g.2556.peg.2090. MetaNetX MNXR4403.

Genes: 591020.3.4747.peg, g.2556.peg.222, g.2556.peg.1050, g.2556.peg.3988, g.2556.peg.4739, g.2556.peg.4905, g.2556.peg.4754, g.2556.peg.4083, g.2556.peg.2968, g.2556.peg.4977, g.2556.peg.4911, g.2556.peg.4063, g.2556.peg.4138, 591020.3.3164_10_23.peg, g.2556.peg.4431, g.2556.peg.2090, 591020.3.1071_21.peg, 591020.3.2514_20.peg, 591020.3.4863_16.peg